One subsystem of Path2Models BMID000000141497, a genome-scale metabolic model of Acidithiobacillus ferrooxidans (strain ATCC 23270 / DSM 14882 / NCIB 8455): 24 reactions and 17 genes.
The model assigns no subsystems; reactions are grouped by the KEGG pathway of their KEGG reaction, so a group may be only a fragment of its pathway. Arrows are two-way because the pipeline did not curate directions.

1. S-adenosyl-L-methionine:3-(all-trans-octaprenyl)benzene-1,2-diol 2-O-methyltransferase, EC 2.1.1.222, 2.1.1.64
   H(+) + 2-methoxy-6-(all-trans-octaprenyl)phenol + S-adenosyl-L-homocysteine <-> S-adenosyl-L-methionine + 3-(all-trans-octaprenyl)benzene-1,2-diol  (intracellular)
   Genes: ubiG [AFE_1825] or MetaCyc_GH3S_1821_MONOMER

2. R04987, EC 1.14.13.-
   3-(all-trans-octaprenyl)benzene-1,2-diol + H2O + NADP(+) <-> H(+) + 2-octaprenylphenol + dioxygen + NADPH  (intracellular)
   Genes: ubiB [AFE_0305] or MetaCyc_GH3S_305_MONOMER

3. 3-octaprenyl-4-hydroxybenzoate carboxy-lyase, EC 4.1.1.-
   H(+) + 4-hydroxy-3-octaprenylbenzoate <-> CO(2) + 2-octaprenylphenol  (intracellular)
   Genes: AFE_RS03045 [AFE_0647] or ubiD [AFE_2383] or MetaCyc_GH3S_646_MONOMER or MetaCyc_GH3S_2378_MONOMER

4. 4-hydroxy-3-polyprenylbenzoate carboxy-lyase, EC 4.1.1.-
   H(+) + 4-Hydroxy-3-polyprenylbenzoate <-> CO(2) + 2-Polyprenylphenol  (intracellular)
   Genes: AFE_RS03045 [AFE_0647] or ubiD [AFE_2383]

5. 2-polyprenylphenol,NADPH:oxygen oxidoreductase (6-hydroxylating)
   H2O + NADP(+) + 2-Polyprenyl-6-hydroxyphenol <-> H(+) + dioxygen + 2-Polyprenylphenol + NADPH  (intracellular)
   Genes: ubiB [AFE_0305]

6. R08775, EC 1.14.13.-
   H2O + NADP(+) + 2-Polyprenyl-3-methyl-5-hydroxy-6-methoxy-1,4-benzoquinone <-> H(+) + dioxygen + NADPH + 2-Polyprenyl-3-methyl-6-methoxy-1,4-benzoquinone  (intracellular)
   Genes: coq7 [AFE_3239]

7. R08774, EC 2.1.1.201
   S-adenosyl-L-homocysteine + 2-Polyprenyl-3-methyl-6-methoxy-1,4-benzoquinone <-> S-adenosyl-L-methionine + 2-Polyprenyl-6-methoxy-1,4-benzoquinone  (intracellular)
   Genes: ubiE [AFE_0289]

8. R08773, EC 1.14.13.-
   H2O + 2-Polyprenyl-6-methoxy-1,4-benzoquinone <-> dioxygen + 2-Polyprenyl-6-methoxyphenol  (intracellular)
   Genes: AFE_RS10970 [AFE_2388] or AFE_RS10975 [AFE_2389]

9. S-adenosyl-L-methionine:3-polyprenylcatechol 1-O-methyltransferase, EC 2.1.1.222
   H(+) + S-adenosyl-L-homocysteine + 2-Polyprenyl-6-methoxyphenol <-> S-adenosyl-L-methionine + 2-Polyprenyl-6-hydroxyphenol  (intracellular)
   Genes: ubiG [AFE_1825]

10. R08781, EC 2.1.1.114, 2.1.1.64
   S-adenosyl-L-homocysteine + Ubiquinone <-> S-adenosyl-L-methionine + 2-Polyprenyl-3-methyl-5-hydroxy-6-methoxy-1,4-benzoquinone  (intracellular)
   Genes: ubiG [AFE_1825]

11. R05614, EC 2.1.1.64
   H(+) + S-adenosyl-L-homocysteine + Ubiquinone-8 <-> S-adenosyl-L-methionine + 5-hydroxy-6-methoxy-3-methyl-2-octaprenyl-1,4-benzoquinone  (intracellular)
   Genes: ubiG [AFE_1825]

12. R06859, EC 2.1.1.163
   H(+) + Phylloquinone + S-adenosyl-L-homocysteine <-> S-adenosyl-L-methionine + demethylphylloquinone  (intracellular)
   Genes: ubiE [AFE_0289]

13. S-adenosyl-L-methione:demethylmenaquinone methyltransferase, EC 2.1.1.163
   H(+) + S-adenosyl-L-homocysteine + Menaquinone <-> S-adenosyl-L-methionine + 2-Demethylmenaquinone  (intracellular)
   Genes: ubiE [AFE_0289]

14. methyltransferase, EC 2.1.1.163, 2.1.1.201
   H(+) + S-adenosyl-L-homocysteine + 2-Octaprenyl-3-methyl-6-methoxy-1,4-benzoquinone <-> S-adenosyl-L-methionine + 6-methoxy-2-octaprenyl-1,4-benzoquinone  (intracellular)
   Genes: ubiE [AFE_0289]

15. R04989, EC 1.14.13.-
   2-methoxy-6-(all-trans-octaprenyl)phenol + dioxygen + NADPH <-> 6-methoxy-2-octaprenyl-1,4-benzoquinone + H2O + NADP(+)  (intracellular)
   Genes: AFE_RS10970 [AFE_2388] or AFE_RS10975 [AFE_2389]

16. R04984, EC 1.14.13.-
   H(+) + H2O + NADP(+) + 2-Hexaprenyl-3-methyl-5-hydroxy-6-methoxy-1,4-benzoquinone <-> H(+) + dioxygen + NADPH + 2-Hexaprenyl-3-methyl-6-methoxy-1,4-benzoquinone  (intracellular)
   Genes: coq7 [AFE_3239]

17. 4-Hydroxyphenylpyruvate:oxygen oxidoreductase (hydroxylating,decarboxylating), EC 1.13.11.27
   CO(2) + homogentisate <-> 3-(4-hydroxyphenyl)pyruvate + dioxygen  (intracellular)

18. L-tyrosine:2-oxoglutarate aminotransferase, EC 2.6.1.1, 2.6.1.5, 2.6.1.57, 2.6.1.9
   2-oxoglutarate + L-tyrosine zwitterion <-> 3-(4-hydroxyphenyl)pyruvate + L-glutamate  (intracellular)
   Genes: AFE_RS09345 [AFE_2022] or hisC [AFE_0898] or hisC [AFE_3042]

19. chorismate pyruvate-lyase (4-hydroxybenzoate-forming), EC 4.1.3.40
   4-hydroxybenzoate + pyruvate <-> chorismate(2-)  (intracellular)
   Genes: AFE_RS02785 [AFE_0593] or MetaCyc_GH3S_593_MONOMER

20. chorismate hydroxymutase, EC 5.4.4.2, 5.4.99.6
   chorismate(2-) <-> isochorismate(2-)  (intracellular)

21. Polyisopentenylpyrolinate:4-hydroxybenzoate nonaprenyltransferase, EC 2.5.1.-, 2.5.1.39
   H(+) + diphosphate(3-) + 4-Hydroxy-3-polyprenylbenzoate <-> 4-hydroxybenzoate + all-trans-Polyprenyl diphosphate  (intracellular)
   Genes: ubiA [AFE_0592]

22. all-trans-octaprenyl-diphosphate:4-hydroxybenzoate 3-octaprenyltransferase, EC 2.5.1.-, 2.5.1.39
   4-hydroxybenzoate + all-trans-Octaprenyl diphosphate <-> diphosphate(3-) + 4-hydroxy-3-octaprenylbenzoate  (intracellular)
   Genes: ubiA [AFE_0592]

23. R05616, EC 2.5.1.-, 2.5.1.39
   all-trans-Hexaprenyl diphosphate + 4-hydroxybenzoate <-> diphosphate(3-) + 3-hexaprenyl-4-hydroxybenzoate  (intracellular)

24. solanesyl-diphosphate:4-hydroxybenzoate nonaprenyltransferase, EC 2.5.1.39
   H(+) + diphosphate(3-) + nonaprenyl-4-hydroxybenzoate <-> 4-hydroxybenzoate + Solanesyl diphosphate  (intracellular)

Subsystem: Ubiquinone and other terpenoid-quinone biosynthesis